One subsystem of AGORA2 Salmonella enterica subsp enterica serovar Enteritidis str CDC 2010K 1445, a genome-scale metabolic model of Salmonella enterica subsp enterica serovar Enteritidis str CDC 2010K 1445, version 2.01: 15 reactions and 9 genes.

- Glyceraldehyde 3-phosphate + proton + Pyruvate -> Carbon dioxide + 1-deoxy-D-xylulose 5-phosphate in the cytosol. 1-deoxy-D-xylulose 5-phosphate synthase (EC 4.1.3.37), encoded by 886717.3.4511.peg.
- 1-deoxy-D-xylulose 5-phosphate + proton + Nicotinamide adenine dinucleotide phosphate - reduced <-> 2-C-methyl-D-erythritol 4-phosphate + Nicotinamide adenine dinucleotide phosphate in the cytosol. 1-deoxy-D-xylulose reductoisomerase, reversible (EC 1.1.1.267), encoded by SEEE1445_RS39445.
- 2-C-methyl-D-erythritol 4-phosphate + CTP + proton -> 4-(cytidine 5-diphospho)-2-C-methyl-D-erythritol + Diphosphate in the cytosol. 2-C-methyl-D-erythritol 4-phosphate cytidylyltransferase (EC 2.7.7.60), encoded by SEEE1445_RS30805.
- 4-(cytidine 5-diphospho)-2-C-methyl-D-erythritol + ATP -> 2-phospho-4-(cytidine 5-diphospho)-2-C-methyl-D-erythritol + ADP + proton in the cytosol. 4-(cytidine 5-diphospho)-2-C-methyl-D-erythritol kinase (EC 2.7.1.148), encoded by SEEE1445_RS36555.
- 2-phospho-4-(cytidine 5-diphospho)-2-C-methyl-D-erythritol -> 2-C-methyl-D-erythritol 2,4-cyclodiphosphate + CMP in the cytosol. 2-C-methyl-D-erythritol 2,4-cyclodiphosphate synthase (EC 4.6.1.12), encoded by SEEE1445_RS30810.
- 2-C-methyl-D-erythritol 2,4-cyclodiphosphate + Nicotinamide adenine dinucleotide - reduced -> 1-hydroxy-2-methyl-2-(E)-butenyl 4-diphosphate + Water + Nicotinamide adenine dinucleotide in the cytosol. 2C-methyl-D-erythritol 2,4 cyclodiphosphate dehydratase (EC 1.17.7.1), encoded by SEEE1445_RS43665.
- 1-hydroxy-2-methyl-2-(E)-butenyl 4-diphosphate + proton + Nicotinamide adenine dinucleotide - reduced -> Dimethylallyl diphosphate + Water + Nicotinamide adenine dinucleotide in the cytosol. 1-hydroxy-2-methyl-2-(E)-butenyl 4-diphosphate reductase (dmpp) (EC 1.17.1.2), encoded by SEEE1445_RS27530.
- 1-hydroxy-2-methyl-2-(E)-butenyl 4-diphosphate + proton + Nicotinamide adenine dinucleotide phosphate - reduced <-> Dimethylallyl diphosphate + Water + Nicotinamide adenine dinucleotide phosphate in the cytosol. 4-hydroxy-3-methylbut-2-enyl diphosphate reductase (NADP), reversible (EC 1.17.1.2), encoded by SEEE1445_RS27530.
- 1-hydroxy-2-methyl-2-(E)-butenyl 4-diphosphate + proton + Nicotinamide adenine dinucleotide - reduced -> Water + Isopentenyl diphosphate + Nicotinamide adenine dinucleotide in the cytosol. 1-hydroxy-2-methyl-2-(E)-butenyl 4-diphosphate reductase (ipdp) (EC 1.17.1.2), encoded by SEEE1445_RS27530.
- 2-trans,6-trans,10-trans-geranylgeranyl diphosphate(3-) + Isopentenyl diphosphate -> all-trans-Pentaprenyl diphosphate + Diphosphate in the cytosol. geranylgeranyltranstransferase (EC 2.5.1.81), encoded by SEEE1445_RS32455.
- Isopentenyl diphosphate + all-trans-Pentaprenyl diphosphate -> all-trans-Hexaprenyl diphosphate + Diphosphate in the cytosol. trans-pentaprenyltranstransferase (EC 2.5.1.90), encoded by SEEE1445_RS32455.
- all-trans-Hexaprenyl diphosphate + Isopentenyl diphosphate -> all-trans-Heptaprenyl diphosphate + Diphosphate in the cytosol. trans-hexaprenyltranstransferase (EC 2.5.1.30), encoded by SEEE1445_RS32455.
- all-trans-Heptaprenyl diphosphate + Isopentenyl diphosphate -> all-trans-Octaprenyl diphosphate + Diphosphate in the cytosol. all-trans-Heptaprenyltransferase (EC 2.5.1.90), encoded by SEEE1445_RS32455.
- 1-hydroxy-2-methyl-2-(E)-butenyl 4-diphosphate + proton + Nicotinamide adenine dinucleotide phosphate - reduced -> Water + Isopentenyl diphosphate + Nicotinamide adenine dinucleotide phosphate in the cytosol. isopentenyl-diphosphateNAD(P)+ oxidoreductase (EC 1.17.1.2), encoded by SEEE1445_RS27530.
- 4-hydroxybenzoate + all-trans-Nonaprenyl diphosphate; solanesyl diphosphate <-> Nonaprenyl-4-hydroxybenzoate + Diphosphate in the cytosol. solanesyl-diphosphate:4-hydroxybenzoate nonaprenyltransferase, encoded by SEEE1445_RS41825.

Subsystem: Terpenoid backbone biosynthesis